One subsystem of AGORA2 Enterococcus faecalis B878, a genome-scale metabolic model of Enterococcus faecalis B878, version 2.01: 8 reactions and 13 genes.

- 6-Phospho-D-galactose ⇌ D-Tagatose 6-phosphate in the cytosol. galactose-6-phosphate isomerase (EC 5.3.1.26), encoded by SAY_RS11650 or SAY_RS11645.
- H2O + Lactose → D-Galactose + D-glucose in the cytosol. b-galactosidase (EC 3.2.1.23), encoded by SAY_RS11510.
- ATP + D-Galactose → ADP + D-galactopyranose 1-phosphate + H+ in the cytosol. Galactokinase (EC 2.7.1.6), encoded by SAY_RS07975.
- D-galactopyranose 1-phosphate + H+ + UTP ⇌ Diphosphate + UDP-D-galactose(2-) in the cytosol. Galactose-1-Phosphate Uridylyltransferase (EC 2.7.7.10, 2.7.7.64), encoded by SAY_RS07985 or SAY_RS16000.
- UDPglucose ⇌ UDP-D-galactose(2-) in the cytosol. UDPglucose 4-Epimerase (EC 5.1.3.2), encoded by SAY_RS05880 or SAY_RS07980 or SAY_RS13270 or SAY_RS16005.
- D-galactopyranose 1-phosphate + UDPglucose ⇌ D-Glucose 1-phosphate + UDP-D-galactose(2-) in the cytosol. UDPglucose-Hexose-1-Phosphate Uridylyltransferase (EC 2.7.7.12), no gene assigned.
- D-Glucose 1-phosphate + H+ + UTP ⇌ Diphosphate + UDPglucose in the cytosol. UTP-Glucose-1-Phosphate Uridylyltransferase (EC 2.7.7.9), encoded by SAY_RS11235.
- D-Tagatose 1,6-biphosphate ⇌ Dihydroxyacetone phosphate + Glyceraldehyde 3-phosphate in the cytosol. Tagatose-bisphosphate aldolase (EC 4.1.2.40), encoded by SAY_RS11520 or SAY_RS06130.

Subsystem: Galactose metabolism